# Cardiolipin Biosynthesis CL(i-13:0/i-19:0/a-21:0/i-24:0) (SMP0059268, PW060207)

Organism: Homo sapiens
Category: Metabolite Pathway / Disease

## Description
Cardiolipin (CL) is an important component of the inner mitochondrial membrane where it constitutes about 20% of the total lipid composition. It is essential for the optimal function of numerous enzymes that are involved in mitochondrial energy metabolism. (Wikipedia) Cardiolipin biosynthesis occurs mainly in the mitochondria, but there also exists an alternative synthesis route for CDP-diacylglycerol that takes place in the endoplasmic reticulum. This second route may supplement this pathway. All membrane-localized enzymes are coloured dark green in the image. First, dihydroxyacetone phosphate (or glycerone phosphate) from glycolysis is used by the cytosolic enzyme glycerol-3-phosphate dehydrogenase [NAD(+)] to synthesize sn-glycerol 3-phosphate. Second, the mitochondrial outer membrane enzyme glycerol-3-phosphate acyltransferase esterifies an acyl-group to the sn-1 position of sn-glycerol 3-phosphate to form 1-acyl-sn-glycerol 3-phosphate (lysophosphatidic acid or LPA). Third, the enzyme 1-acyl-sn-glycerol-3-phosphate acyltransferase converts LPA into phosphatidic acid (PA or 1,2-diacyl-sn-glycerol 3-phosphate) by esterifying an acyl-group to the sn-2 position of the glycerol backbone. PA is then transferred to the inner mitochondrial membrane to continue cardiolipin synthesis. Fourth, magnesium-dependent phosphatidate cytidylyltransferase catalyzes the conversion of PA into CDP-diacylglycerol. Fifth, CDP-diacylglycerol--glycerol-3-phosphate 3-phosphatidyltransferase synthesizes phosphatidylglycerophosphate (PGP). Sixth, phosphatidylglycerophosphatase and protein-tyrosine phosphatase dephosphorylates PGP to form phosphatidylglycerol (PG). Last, cardiolipin synthase catalyzes the synthesis of cardiolipin by transferring a phosphatidyl group from a second CDP-diacylglycerol to PG. It requires a divalent metal cation cofactor. Newly synthesized cardiolipins undergo remodeling, a process carried out by the enzyme tafazzin. A mutated tafazzin gene disrupts this post-synthetic remodeling and causes Barth syndrome (BTHS), an X-linked human disease (PMID: 16973164). BTHS patients seem to lack acyl specificity and consequently, many potential cardiolipin species can exist (PMID: 16226238).

## Proteins
Phosphatidate cytidylyltransferase 2 (CDS2, O95674); Cardiolipin synthase (CRLS1, Q9UJA2); CDP-diacylglycerol--glycerol-3-phosphate 3-phosphatidyltransferase, mitochondrial (PGS1, Q32NB8); Glycerol-3-phosphate acyltransferase 1, mitochondrial (GPAM, Q9HCL2); Glycerol-3-phosphate dehydrogenase [NAD(+)], cytoplasmic (GPD1, P21695); Phosphatidylglycerophosphatase and protein-tyrosine phosphatase 1 (PTPMT1, Q8WUK0); 1-acyl-sn-glycerol-3-phosphate acyltransferase epsilon (AGPAT5, Q9NUQ2)

## Metabolites
CDP-DG(a-21:0/i-24:0); CDP-DG(i-13:0/i-19:0); CL(i-13:0/i-19:0/a-21:0/i-24:0); Coenzyme A; Cytidine monophosphate; Cytidine triphosphate; Dihydroxyacetone phosphate; Glycerol 3-phosphate; Hydrogen Ion; Isononadecanoyl-CoA; Isotridecanoyl-CoA; LPA(i-13:0/0:0); NAD; NADH; PA(i-13:0/i-19:0); PG(i-13:0/i-19:0); PGP(i-13:0/i-19:0); Phosphate; Pyrophosphate; Water

## Reactions
1. NADH + Dihydroxyacetone phosphate + Hydrogen Ion => NAD + Glycerol 3-phosphate; enzyme: Glycerol-3-phosphate dehydrogenase [NAD(+)], cytoplasmic (GPD1)
2. Isotridecanoyl-CoA + Glycerol 3-phosphate => Coenzyme A + LPA(i-13:0/0:0); enzyme: Glycerol-3-phosphate acyltransferase 1, mitochondrial (GPAM)
3. LPA(i-13:0/0:0) + Isononadecanoyl-CoA => Coenzyme A + PA(i-13:0/i-19:0); enzyme: 1-acyl-sn-glycerol-3-phosphate acyltransferase epsilon (AGPAT5)
4. Cytidine triphosphate + PA(i-13:0/i-19:0) => CDP-DG(i-13:0/i-19:0) + Pyrophosphate; enzyme: Phosphatidate cytidylyltransferase 2 (CDS2); EC 2.7.7.41
5. CDP-DG(i-13:0/i-19:0) + Glycerol 3-phosphate => PGP(i-13:0/i-19:0) + Cytidine monophosphate; enzyme: CDP-diacylglycerol--glycerol-3-phosphate 3-phosphatidyltransferase, mitochondrial (PGS1); EC 2.7.8.5
6. PGP(i-13:0/i-19:0) + Water => PG(i-13:0/i-19:0) + Phosphate; enzyme: Phosphatidylglycerophosphatase and protein-tyrosine phosphatase 1 (PTPMT1)
7. PG(i-13:0/i-19:0) + CDP-DG(a-21:0/i-24:0) => Cytidine monophosphate + CL(i-13:0/i-19:0/a-21:0/i-24:0); enzyme: Cardiolipin synthase (CRLS1)

## Linked pathways
Glycolysis via Dihydroxyacetone phosphate

## References
PMID 16678169, PMID 21173190, PMID 22409430, PMID 18238778, PMID 16460752, PMID 24549054, PMID 7772607, PMID 14702039, PMID 17974005